Alanine and aspartate metabolism in Psychrobacter cryohalolentis
Subsystem of Psychrobacter_cryohalolentis_S24_bc20_testmultiplegenomes (TheMEMOLab/SalmonMicrobialGenomeAtlas_SMGA), a genome-scale metabolic model of Psychrobacter cryohalolentis. It holds 7 reactions and 9 genes.

reaction | equation | compartment | EC | gene rule | PMID
ALAR: Alanine Racemase | L-alanine ⇌ D-alanine | cytosol | 5.1.1.1 | Psychrobacter_cryohalolentis_S24_bc20__testmultiplegenomes.RAST.CDS.1587 | -
ALAALA: D-alanine--D-alanine ligase (EC 6.3.2.4) | 2 D-alanine + ATP → ADP + D-Alanyl-D-alanine + proton + hydrogenphosphate | cytosol | - | Psychrobacter_cryohalolentis_S24_bc20__testmultiplegenomes.RAST.CDS.2205 | -
r0127: L-Asparagine Amidohydrolase / Cyanoamino Acid Metabolism / Nitrogen Metabolism Ec:3.5.1.1 Ec:3.5.1.38 | L-asparagine + Water → L-aspartate + Ammonium | cytosol | - | Psychrobacter_cryohalolentis_S24_bc20__testmultiplegenomes.RAST.CDS.1710 | -
ARGSS: Argininosuccinate Synthase | L-aspartate + ATP + L-citrulline → AMP + N(omega)-(L-Arginino)succinate + proton + Diphosphate | cytosol | 6.3.4.5 | Psychrobacter_cryohalolentis_S24_bc20__testmultiplegenomes.RAST.CDS.2021 | -
ARGSL: Argininosuccinate Lyase | N(omega)-(L-Arginino)succinate ⇌ L-arginine + Fumarate | cytosol | 4.3.2.1 | Psychrobacter_cryohalolentis_S24_bc20__testmultiplegenomes.RAST.CDS.98 | -
ASPT: L-aspartase | L-aspartate → Fumarate + Ammonium | cytosol | 4.3.1.1 | Psychrobacter_cryohalolentis_S24_bc20__testmultiplegenomes.RAST.CDS.1542 | -
ASPTA: Aspartate Transaminase | 2-Oxoglutarate + L-aspartate ⇌ L-glutamate + Oxaloacetate | cytosol | 2.6.1.1 | Psychrobacter_cryohalolentis_S24_bc20__testmultiplegenomes.RAST.CDS.1337 or Psychrobacter_cryohalolentis_S24_bc20__testmultiplegenomes.RAST.CDS.1700 or Psychrobacter_cryohalolentis_S24_bc20__testmultiplegenomes.RAST.CDS.1230 | -